Valine, leucine and isoleucine biosynthesis in Clostridium felsineum
Subsystem of 36839.0 (lanl/friendlyNets), a genome-scale metabolic model of Clostridium felsineum. It holds 12 reactions and 11 genes.
The model file names no subsystems; reactions are grouped by the subsystem or pathway that their identifiers have in BiGG, VMH, KEGG or MetaCyc, so a group may be only a fragment of its pathway.

reaction | equation | compartment | EC | gene rule | PMID
rxn00902_c0: acetyl-CoA:3-methyl-2-oxobutanoate C-acetyltransferase (thioester-hydrolysing, carboxymethyl-forming) | H2O + Acetyl-CoA + 3-Methyl-2-oxobutanoate → 2-Isopropylmalate + CoA + H+ | cytosol | 2.3.3.13, 4.1.3.12 | WP_077835848.1 | -
rxn02789_c0: 2-Isopropylmalate hydro-lyase | 2-Isopropylmalate ⇌ H2O + 2-Isopropylmaleate | cytosol | 4.2.1.33 | WP_077833977.1 or (WP_077833977.1 and WP_077852033.1) or WP_077852033.1 | -
rxn02811_c0: 3-Isopropylmalate hydro-lyase | 3-Isopropylmalate ⇌ 2-Isopropylmaleate + H2O | cytosol | 4.2.1.33 | WP_077833977.1 or (WP_077833977.1 and WP_077852033.1) or WP_077852033.1 | -
rxn03435_c0: (R)-2,3-Dihydroxy-3-methylpentanoate:NADP+ oxidoreductase (isomerizing) | 2,3-Dihydroxy-3-methylvalerate + NADP ⇌ (R)-3-Hydroxy-3-methyl-2-oxopentanoate + NADPH + H+ | cytosol | 1.1.1.86 | WP_077851320.1 | -
rxn03062_c0: 3-Isopropylmalate:NAD+ oxidoreductase | NAD + 3-Isopropylmalate ⇌ 2-isopropyl-3-oxosuccinate + NADH + H+ | cytosol | 1.1.1.85 | WP_077852032.1 | -
rxn01208_c0: 2-Oxo-4-methyl-3-carboxypentanoate decarboxylation | H+ + 2-isopropyl-3-oxosuccinate → CO2 + 4MOP | cytosol | - | - | -
rxn03437_c0: (R)-2,3-Dihydroxy-3-methylpentanoate hydro-lyase | 2,3-Dihydroxy-3-methylvalerate → H2O + 3MOP | cytosol | 4.2.1.9 | WP_077833975.1 | -
rxn00735_c0: (2R,3S)-3-methylmalate:NAD+ oxidoreductase | NADH + CO2 + 2-Oxobutyrate ⇌ D-erythro-3-Methylmalate + NAD | cytosol | 1.1.1.85 | WP_077852032.1 | -
rxn03068_c0: (R)-2,3-Dihydroxy-3-methylbutanoate:NADP+ oxidoreductase (isomerizing) | NADP + 2,3-Dihydroxy-isovalerate ⇌ 2-Oxo-3-hydroxyisovalerate + NADPH + H+ | cytosol | 1.1.1.86 | WP_077851320.1 | -
rxn05109_c0: rxn05109 | H2O + Pyruvate + Acetyl-CoA → D-Citramalate + CoA + H+ | cytosol | 2.3.1.182 | WP_077852034.1 | -
rxn08043_c0: pyruvate:2-oxobutanoate acetaldehydetransferase (decarboxylating) | Pyruvate + H+ + 2-Oxobutyrate → 2-Aceto-2-hydroxybutanoate + CO2 | cytosol | 2.2.1.6 | WP_077833981.1 or WP_077836073.1 or WP_077852031.1 or WP_077852478.1 | -
rxn03436_c0: (S)-2-Aceto-2-hydroxybutanoate:NADP+ oxidoreductase (isomerizing) | 2-Aceto-2-hydroxybutanoate → (R)-3-Hydroxy-3-methyl-2-oxopentanoate | cytosol | 1.1.1.86, 5.4.99.3 | - | -